Pyrimidine metabolism in Lacticaseibacillus casei 12A
Subsystem of Lactobacillus casei 12A (Tjmoutinho/Lactobacillus), a genome-scale metabolic model of Lacticaseibacillus casei 12A. It holds 45 reactions and 42 genes.
The model file names no subsystems; reactions are grouped by the subsystem or pathway that their identifiers have in BiGG, VMH, KEGG or MetaCyc, so a group may be only a fragment of its pathway.

1. ATP:CMP phosphotransferase, EC 2.7.4.14, 2.7.4.25
   ATP + CMP + H+ <-> ADP + CDP  (cytosol)
   Genes: 1051650_._8_._peg_._182

2. 2'-Deoxycytidine diphosphate:oxidized-thioredoxin 2'-oxidoreductase, EC 1.17.4.1
   CDP + trdrd -> H2O + dCDP + trdox  (cytosol)
   Genes: (1051650_._8_._peg_._2186 or 1051650_._8_._peg_._489) and 1051650_._8_._peg_._860 and 1051650_._8_._peg_._861

3. ATP:dCDP phosphotransferase, EC 2.7.4.6
   ATP + dCDP <-> ADP + dCTP  (cytosol)
   Genes: 1051650_._8_._peg_._498

4. dCTP aminohydrolase (dUMP-forming), EC 3.5.4.30
   2 H2O + dCTP <-> PPi + NH3 + H+ + dUMP  (cytosol)
   Genes: 1051650_._8_._peg_._1246

5. ATP:deoxyuridine 5'-phosphotransferase, EC 2.7.1.21
   ATP + Deoxyuridine <-> ADP + H+ + dUMP  (cytosol)
   Genes: 1051650_._8_._peg_._975

6. ATP:dUMP phosphotransferase, EC 2.7.4.4, 2.7.4.9
   ATP + H+ + dUMP <-> ADP + dUDP  (cytosol)
   Genes: 1051650_._8_._peg_._1817

7. ATP:dUDP phosphotransferase, EC 2.7.4.6
   ATP + dUDP <-> ADP + dUTP  (cytosol)
   Genes: 1051650_._8_._peg_._498

8. dUTP nucleotidohydrolase, EC 3.6.1.19, 3.6.1.23
   H2O + dUTP -> PPi + 2 H+ + dUMP  (cytosol)
   Genes: 1051650_._8_._peg_._713 or 1051650_._8_._peg_._343

9. 5,10-Methylenetetrahydrofolate:dUMP C-methyltransferase, EC 2.1.1.45
   5-10-Methylenetetrahydrofolate + dUMP -> dTMP + Dihydrofolate  (cytosol)
   Genes: 1051650_._8_._peg_._191

10. ATP:thymidine 5'-phosphotransferase, EC 2.7.1.21
   ATP + Thymidine <-> ADP + H+ + dTMP  (cytosol)
   Genes: 1051650_._8_._peg_._975

11. ATP:dTMP phosphotransferase, EC 2.7.4.12, 2.7.4.13, 2.7.4.9
   ATP + H+ + dTMP <-> ADP + dTDP  (cytosol)
   Genes: 1051650_._8_._peg_._1202

12. ATP:dTDP phosphotransferase, EC 2.7.4.6
   ATP + dTDP <-> ADP + TTP  (cytosol)
   Genes: 1051650_._8_._peg_._498

13. ATP:dCMP phosphotransferase, EC 2.7.4.14, 2.7.4.25
   ATP + H+ + dCMP <-> ADP + dCDP  (cytosol)
   Genes: 1051650_._8_._peg_._182

14. NADPH:oxidized-thioredoxin oxidoreductase, EC 1.6.4.5, 1.8.1.9
   NADPH + H+ + trdox <-> NADP + trdrd  (cytosol)
   Genes: 1051650_._8_._peg_._1016 or 1051650_._8_._peg_._430

15. 2'-Deoxyuridine 5'-triphosphate:oxydized-thioredoxin 2'-oxidoreductase, EC 1.17.4.2
   CTP + trdrd -> H2O + dCTP + trdox  (cytosol)
   Genes: 1051650_._8_._peg_._1049

16. 2'-Deoxyuridine 5'-triphosphate:oxydized-thioredoxin 2'-oxidoreductase, EC 1.17.4.2
   UTP + trdrd -> H2O + dUTP + trdox  (cytosol)
   Genes: 1051650_._8_._peg_._1049

17. 2'-Deoxyuridine 5'-diphosphate:oxidized-thioredoxin 2'-oxidoreductase, EC 1.17.4.1
   UDP + trdrd -> H2O + dUDP + trdox  (cytosol)
   Genes: (1051650_._8_._peg_._2186 or 1051650_._8_._peg_._489) and 1051650_._8_._peg_._860 and 1051650_._8_._peg_._861

18. ATP:CDP phosphotransferase, EC 2.7.4.6
   ATP + CDP <-> ADP + CTP  (cytosol)
   Genes: 1051650_._8_._peg_._498

19. UTP:ammonia ligase(ADP-forming), EC 6.3.4.2
   ATP + NH3 + UTP <-> ADP + Phosphate + CTP + 2 H+  (cytosol)
   Genes: 1051650_._8_._peg_._3248 or 1051650_._8_._peg_._878

20. dCMP aminohydrolase, EC 3.5.4.12
   H2O + H+ + dCMP -> NH3 + dUMP  (cytosol)
   Genes: 1051650_._8_._peg_._2636 or 1051650_._8_._peg_._3275

21. (S)-Dihydroorotate amidohydrolase, EC 3.5.2.3
   H2O + S-Dihydroorotate <-> H+ + N-Carbamoyl-L-aspartate  (cytosol)
   Genes: 1051650_._8_._peg_._2719 or 1051650_._8_._peg_._844

22. ITP:cytidine 5'-phosphotransferase, EC 2.7.1.48
   ITP + Cytidine <-> CMP + H+ + IDP  (cytosol)
   Genes: 1051650_._8_._peg_._182

23. ITP:uridine 5'-phosphotransferase, EC 2.7.1.48
   ITP + Uridine <-> H+ + IDP + UMP  (cytosol)
   Genes: 1051650_._8_._peg_._131

24. GTP:uridine 5'-phosphotransferase, EC 2.7.1.48
   GTP + Uridine <-> GDP + H+ + UMP  (cytosol)
   Genes: 1051650_._8_._peg_._131

25. ATP:UMP phosphotransferase, EC 2.7.4.14, 2.7.4.22, 2.7.4.4
   ATP + H+ + UMP <-> ADP + UDP  (cytosol)
   Genes: 1051650_._8_._peg_._1165 or 1051650_._8_._peg_._1817

26. ATP:uridine 5'-phosphotransferase, EC 2.7.1.48
   ATP + Uridine <-> ADP + H+ + UMP  (cytosol)
   Genes: 1051650_._8_._peg_._131

27. GTP:cytidine 5'-phosphotransferase, EC 2.7.1.-, 2.7.1.48
   GTP + Cytidine <-> GDP + CMP + H+  (cytosol)
   Genes: 1051650_._8_._peg_._131

28. 2',3'-Cyclic CMP 3'-nucleotidohydrolase, EC 3.1.4.16
   H2O + 2',3'-Cyclic CMP -> H+ + 3'-CMP  (cytosol)
   Genes: 1051650_._8_._peg_._1613

29. 2',3'-Cyclic UMP 3'-nucleotidohydrolase, EC 3.1.4.16
   H2O + 2',3'-Cyclic UMP -> H+ + 3'-UMP  (cytosol)
   Genes: 1051650_._8_._peg_._1613

30. hydrogen-carbonate:L-glutamine amido-ligase (ADP-forming, carbamate-phosphorylating), EC 6.3.5.5
   H2O + 2 ATP + L-Glutamine + H2CO3 -> 2 ADP + Phosphate + L-Glutamate + 2 H+ + Carbamoylphosphate  (cytosol)
   Genes: (1051650_._8_._peg_._2720 or 1051650_._8_._peg_._843) and (1051650_._8_._peg_._2721 or 1051650_._8_._peg_._842)

31. Carbamoyl-phosphate:L-aspartate carbamoyltransferase, EC 2.1.3.2
   L-Aspartate + Carbamoylphosphate -> Phosphate + H+ + N-Carbamoyl-L-aspartate  (cytosol)
   Genes: 1051650_._8_._peg_._845

32. ATP:cytidine 5'-phosphotransferase, EC 2.7.1.-, 2.7.1.213, 2.7.1.48
   ATP + Cytidine <-> ADP + CMP + H+  (cytosol)
   Genes: 1051650_._8_._peg_._131

33. Deoxycytidine aminohydrolase, EC 3.5.4.14, 3.5.4.5
   H2O + H+ + Deoxycytidine -> NH3 + Deoxyuridine  (cytosol)
   Genes: 1051650_._8_._peg_._1246 or 1051650_._8_._peg_._162

34. deoxyuridine:orthophosphate 2-deoxy-D-ribosyltransferase, EC 2.4.2.1, 2.4.2.23, 2.4.2.3
   Phosphate + Deoxyuridine <-> Uracil + deoxyribose-1-phosphate  (cytosol)
   Genes: 1051650_._8_._peg_._1218 or 1051650_._8_._peg_._812

35. uracil hydro-lyase (adding D-ribose 5-phosphate;pseudouridine-5'-phosphate-forming), EC 3.2.-.-, 4.2.1.70
   Uracil + ribose-5-phosphate -> H2O + Pseudouridine 5'-phosphate  (cytosol)
   Genes: 1051650_._8_._peg_._176 and 1051650_._8_._peg_._362 and 1051650_._8_._peg_._848

36. UMP:diphosphate phospho-alpha-D-ribosyltransferase, EC 2.4.2.9
   Uracil + PRPP -> PPi + H+ + UMP  (cytosol)
   Genes: 1051650_._8_._peg_._847 and 1051650_._8_._peg_._980

37. Uridine:phosphate alpha-D-ribosyltransferase, EC 2.4.2.2, 2.4.2.3
   Phosphate + Uridine <-> Uracil + Ribose 1-phosphate  (cytosol)
   Genes: 1051650_._8_._peg_._812

38. Cytidine:orthophosphate alpha-D-ribosyltransferase, EC 2.4.2.2
   Phosphate + Cytidine <-> Cytosine + Ribose 1-phosphate  (cytosol)
   Genes: 1051650_._8_._peg_._812

39. (S)-dihydroorotate:fumarate oxidoreductase, EC 1.3.3.1, 1.3.98.1
   O2 + S-Dihydroorotate -> H2O2 + Orotate  (cytosol)
   Genes: 1051650_._8_._peg_._406

40. Orotidine-5'-phosphate:diphosphate phospho-alpha-D-ribosyl-transferase, EC 2.4.2.10
   PRPP + Orotate -> PPi + H+ + Orotidylic acid  (cytosol)
   Genes: 1051650_._8_._peg_._2495 or 1051650_._8_._peg_._1682

41. orotidine-5'-phosphate carboxy-lyase (UMP-forming), EC 4.1.1.23
   H+ + Orotidylic acid -> CO2 + UMP  (cytosol)
   Genes: 1051650_._8_._peg_._2494

42. Cytidine aminohydrolase, EC 3.5.4.5
   H2O + H+ + Cytidine -> NH3 + Uridine  (cytosol)
   Genes: 1051650_._8_._peg_._1246 or 1051650_._8_._peg_._162

43. ATP:UDP phosphotransferase, EC 2.7.4.6
   ATP + UDP <-> ADP + UTP  (cytosol)
   Genes: 1051650_._8_._peg_._498

44. UTP:L-glutamine amido-ligase (ADP-forming), EC 6.3.4.2
   H2O + ATP + L-Glutamine + UTP -> ADP + Phosphate + L-Glutamate + CTP + 2 H+  (cytosol)
   Genes: 1051650_._8_._peg_._3248 or 1051650_._8_._peg_._878

45. UTP:cytidine 5'-phosphotransferase, EC 2.7.1.48
   UTP + Cytidine <-> UDP + CMP + H+  (cytosol)
   Genes: 1051650_._8_._peg_._131

Genes: 1051650_._8_._peg_._182, 1051650_._8_._peg_._498, 1051650_._8_._peg_._1049, 1051650_._8_._peg_._2494, 1051650_._8_._peg_._2636, 1051650_._8_._peg_._3275, 1051650_._8_._peg_._2495, 1051650_._8_._peg_._1682, 1051650_._8_._peg_._2719, 1051650_._8_._peg_._844, 1051650_._8_._peg_._131, 1051650_._8_._peg_._1613, 1051650_._8_._peg_._975, 1051650_._8_._peg_._176, 1051650_._8_._peg_._362, 1051650_._8_._peg_._848, 1051650_._8_._peg_._847, 1051650_._8_._peg_._980, 1051650_._8_._peg_._3248, 1051650_._8_._peg_._878, 1051650_._8_._peg_._845, 1051650_._8_._peg_._2720, 1051650_._8_._peg_._843, 1051650_._8_._peg_._2721, 1051650_._8_._peg_._842, 1051650_._8_._peg_._1246, 1051650_._8_._peg_._812, 1051650_._8_._peg_._1817, 1051650_._8_._peg_._162, 1051650_._8_._peg_._406, 1051650_._8_._peg_._2186, 1051650_._8_._peg_._489, 1051650_._8_._peg_._860, 1051650_._8_._peg_._861, 1051650_._8_._peg_._1165, 1051650_._8_._peg_._1218, 1051650_._8_._peg_._713, 1051650_._8_._peg_._343, 1051650_._8_._peg_._1202, 1051650_._8_._peg_._1016, 1051650_._8_._peg_._430, 1051650_._8_._peg_._191